One subsystem of GCA_023347275.1 (dienerlab/2026_strain_course), a genome-scale metabolic model of an organism or community that the file does not name: 6 reactions and 3 genes.

1. ATP:acetate phosphotransferase, EC 2.7.2.1
   ATP + Acetate ⇌ ADP + Acetylphosphate  (cytosol)
   Genes: CP094468_1_2254

2. Formate:tetrahydrofolate ligase (ADP-forming), EC 6.3.4.3
   ATP + Formate + Tetrahydrofolate → Phosphate + ADP + 10-Formyltetrahydrofolate  (cytosol)
   Genes: CP094468_1_915

3. 5,10-Methenyltetrahydrofolate 5-hydrolase(decyclizing), EC 3.5.4.9
   H2O + 5-10-Methenyltetrahydrofolate ⇌ H+ + 10-Formyltetrahydrofolate  (cytosol)
   Genes: CP094468_1_1833

4. 5,10-methylenetetrahydrofolate:NADP+ oxidoreductase, EC 1.5.1.5
   NADP + 5-10-Methylenetetrahydrofolate ⇌ NADPH + 5-10-Methenyltetrahydrofolate  (cytosol)
   Genes: CP094468_1_1833

5. ATP:propanoate phosphotransferase, EC 2.7.2.15, 2.7.2.1
   ATP + Propionate ⇌ ADP + Propionyl phosphate  (cytosol)
   Genes: CP094468_1_2254

6. pyruvate ferredoxin oxidoreductase, EC 1.2.7.1
   H+ + CO2 + Acetyl-CoA + 2 Reducedferredoxin ⇌ Pyruvate + CoA + 2 Oxidizedferredoxin  (cytosol)

Subsystem: reductive glycine pathway of autotrophic CO2 fixation